One subsystem of MegaModel for ASV01569 from 3 GCFs (ModelSEED/ProjectNotebooks), a genome-scale metabolic model of Lactobacillus ultunensis DSM 16047: 4 reactions and 2 genes.
The model file names no subsystems; reactions are grouped by the subsystem or pathway that their identifiers have in BiGG, VMH, KEGG or MetaCyc, so a group may be only a fragment of its pathway.

1. NAD-dependent threonine 4-phosphate dehydrogenase, EC 1.1.1.262
   NAD+ + O-Phospho-4-hydroxy-L-threonine ⇌ 2-Amino-3-oxo-4-phosphonooxybutyrate + H+ + NADH  (cytosol)
   MetaNetX MNXR85368

2. 4-hydroxythreonine-4-phosphate dehydrogenase, EC 1.1.1.262
   2-Amino-3-oxo-4-phosphonooxybutyrate + H+ → 3-Amino-2-oxopropyl phosphate + CO2  (cytosol)
   MetaNetX MNXR85587

3. pyridoxine 5-phosphate synthase, EC 2.6.99.2
   3-Amino-2-oxopropyl phosphate + 1-deoxy-D-xylulose 5-phosphate → 2 H2O + H+ + Pyridoxine 5-phosphate + phosphate  (cytosol)
   MetaNetX MNXR8716

4. Pyridoxamine 5-Phosphate Oxidase, EC 1.4.3.5
   H2O + O2 + Pyridoxamine 5-phosphate → Hydrogen peroxide + Ammonium + Pyridoxal 5-phosphate  (cytosol)
   Genes: WP_013438647.1 or WP_013438333.1
   MetaNetX MNXR84084

Genes: WP_013438647.1, WP_013438333.1

Subsystem: Vitamin B6 metabolism